Butanoate metabolism - Bradyrhizobium sp. BWA-3-5
KEGG pathway brab00650
Organism: Bradyrhizobium sp. BWA-3-5 (Prokaryotes > Bacteria > Alphaproteobacteria > Bradyrhizobium)
Derived from the reference map by orthology, which does not show that the pathway is active here.
Only part of this genome's gene assignments is listed here.
Class: Metabolism > Carbohydrate metabolism

[Reactions]
Acetyl-CoA <=> Acetoacetyl-CoA. 2 Acetyl-CoA <=> CoA + Acetoacetyl-CoA (R00238, EC 2.3.1.9). Catalysed by acetyl-CoA C-acetyltransferase: RX331_15800.
Acetoacetate <=> (R)-3-Hydroxybutanoate. (R)-3-Hydroxybutanoate + NAD+ <=> Acetoacetate + NADH + H+ (R01361, EC 1.1.1.30). Catalysed by 3-hydroxybutyrate dehydrogenase: RX331_29325, RX331_34900.
Acetoacetate <=> Acetoacetyl-CoA. Succinyl-CoA + Acetoacetate <=> Succinate + Acetoacetyl-CoA (R00410, EC 2.8.3.5). Catalysed by 3-oxoacid CoA-transferase subunit A: RX331_34135.
Succinate <=> Fumarate. Quinone + Succinate <=> Hydroquinone + Fumarate (R02164, EC 1.3.5.1). Catalysed by succinate dehydrogenase flavoprotein subunit: sdhA (RX331_01585); succinate dehydrogenase membrane anchor subunit: sdhD (RX331_01590).
(R)-Malate <=> Pyruvate. (R)-Malate + NAD+ <=> Pyruvate + CO2 + NADH + H+ (R00215, EC 1.1.1.83). Catalysed by tartrate dehydrogenase/decarboxylase / D-malate dehydrogenase: RX331_18245.
Pyruvate => Acetyl-CoA. Acetyl-CoA + Formate <=> CoA + Pyruvate (R00212, EC 2.3.1.54). Catalysed by formate C-acetyltransferase: pflB (RX331_09385).
Pyruvate => (S)-2-Acetolactate. (S)-2-Acetolactate + CO2 <=> 2 Pyruvate (R00226, EC 2.2.1.6). Catalysed by acetolactate synthase I/III small subunit: ilvN (RX331_08455).
Poly-beta-hydroxybutyrate <=> (R)-3-((R)-3-Hydroxybutanoyloxy)butanoate. Poly-beta-hydroxybutyrate + H2O <=> Poly[(R)-3-hydroxybutanoate]x + (R)-3-((R)-3-Hydroxybutanoyloxy)butanoate (R05118, EC 3.1.1.75). Catalysed by poly(3-hydroxybutyrate) depolymerase: phaZ (RX331_31650), phaZ (RX331_37455).
